Glycerophospholipid metabolism in an organism or community that the file does not name
Subsystem of pig_core (SizheQiu/PigGEM2025), a genome-scale metabolic model of an organism or community that the file does not name. It holds 3 reactions and 9 genes.
The model file names no subsystems; reactions are grouped by the subsystem or pathway that their identifiers have in BiGG, VMH, KEGG or MetaCyc, so a group may be only a fragment of its pathway.

1. Glycerophosphodiester phosphodiesterase (Glycerophosphocholine), EC 3.1.4.2, 3.1.4.46
   Sn-Glycero-3-phosphocholine + H2O <-> Choline + Glycerol 3-phosphate + H+  (cytosol)
   Genes: XP_020933709.1 or XP_020933708.1

2. Choline kinase, EC 2.7.1.32
   ATP + Choline -> ADP + Choline phosphate + H+  (cytosol)
   Genes: NP_001193289.1 or XP_005660669.1 or XP_005660667.1 or XP_005660668.1 or NP_001193289.1 or XP_005660667.1 or XP_005660669.1 or XP_005660668.1

3. Glycerol 3 phosphate dehydrogenase  NAD, EC 1.1.1.8, 1.1.1.94
   Dihydroxyacetone phosphate + H+ + Nicotinamide adenine dinucleotide - reduced <-> Glycerol 3-phosphate + Nicotinamide adenine dinucleotide  (cytosol)
   Genes: XP_020946577.1 or NP_001177169.1 or XP_003483187.1

Genes: NP_001193289.1, XP_005660669.1, XP_005660667.1, XP_005660668.1, XP_020933709.1, XP_020933708.1, XP_020946577.1, NP_001177169.1, XP_003483187.1